One subsystem of 742743.3 (emmamglass/ProbioticsAndWomensHealth), a genome-scale metabolic model of Dialister succinatiphilus YIT 11850: 4 reactions and 4 genes.
The model file names no subsystems; reactions are grouped by the subsystem or pathway that their identifiers have in BiGG, VMH, KEGG or MetaCyc, so a group may be only a fragment of its pathway.
The model names genes by KEGG entries, such as dho:Dia5BBH33_19410. These are probably homologs, not this organism's own genes.

1. 3,4-Dihydroxy-L-Phenylalanine:Oxygen 4,5-Oxidoreductase (Recyclizing), EC 1.13.11.-, 1.13.11.29
   O2 + L-Dopa → 4-(L-Alanin-3-yl)-2-hydroxy-cis,cis-muconate 6-semialdehyde + H+  (cytosol)
   Genes: dho:Dia5BBH33_19410

2. 3,4-Dihydroxyphenylglycolaldehyde Reductase, EC 1.1.1.1
   3,4-Dihydroxymandelaldehyde + NADH + H+ ⇌ 3,4-Dihydroxyphenylethyleneglycol + NAD  (cytosol)
   Genes: sgp:SpiGrapes_1472

3. 3-Fumarylpyruvate Fumarylhydrolase, EC 3.7.1.-, 3.7.1.20, 3.7.1.5
   3-Fumarylpyruvate + H2O → Pyruvate + H+ + Fumarate  (cytosol)
   Genes: pnp:IJ22_51720

4. 3,4-Dihydroxyphenylacetate:oxygen 2,3-oxidoreductase (decyclizing), EC 1.13.11.15
   Homoprotocatechuate + O2 → 5-Carboxymethyl-2-hydroxymuconic semialdehyde + H+  (cytosol)
   Genes: salq:SYNTR_2221

Subsystem: Tyrosine metabolism